# Microbial metabolism in diverse environments - Corynebacterium imitans (part 1 of 2)
KEGG pathway cii01120
Organism: Corynebacterium imitans (Prokaryotes > Bacteria > Actinomycetota > Corynebacterium)
Genes are placed on KEGG's reference pathway by orthology. The organism may not use every step.
Only part of this genome's gene assignments is listed here.
Class: Pathway map

[Methylcitrate cycle (module M00982, complete in this genome)]
1. Oxaloacetate + Propanoyl-CoA <=> 2-Methylcitrate. 2-Methylcitrate + CoA <=> Propanoyl-CoA + Oxaloacetate + H2O (R00931, EC 2.3.3.5). Catalysed by 2-methylcitrate synthase: CIMIT_02540.
2. 2-Methylcitrate <=> 2-Methyl-trans-aconitate. Reaction R11263.
3. 2-Methyl-trans-aconitate <=> (Z)-But-2-ene-1,2,3-tricarboxylate. Reaction R11264.
  Alternative to steps 2-3: 2-Methylcitrate <=> (Z)-But-2-ene-1,2,3-tricarboxylate. 2-Methylcitrate <=> (Z)-But-2-ene-1,2,3-tricarboxylate + H2O (R04424, EC 4.2.1.79). Catalysed by 2-methylcitrate dehydratase: CIMIT_02530.
4. (Z)-But-2-ene-1,2,3-tricarboxylate <=> (2S,3R)-3-Hydroxybutane-1,2,3-tricarboxylate. (2S,3R)-3-Hydroxybutane-1,2,3-tricarboxylate <=> (Z)-But-2-ene-1,2,3-tricarboxylate + H2O (R04425, EC 4.2.1.99). Catalysed by aconitate hydratase A / 2-methylisocitrate dehydratase: acnA (CIMIT_06530).
5. (2S,3R)-3-Hydroxybutane-1,2,3-tricarboxylate <=> Succinate. (2S,3R)-3-Hydroxybutane-1,2,3-tricarboxylate <=> Pyruvate + Succinate (R00409, EC 4.1.3.30). Catalysed by methylisocitrate lyase: CIMIT_02535.
6. Succinate <=> Fumarate. Quinone + Succinate <=> Hydroquinone + Fumarate (R02164, EC 1.3.5.1). Catalysed by succinate dehydrogenase flavoprotein subunit: sdhA (CIMIT_01205); succinate dehydrogenase iron-sulfur subunit: CIMIT_01210; succinate dehydrogenase cytochrome b subunit: CIMIT_01200.
7. Fumarate <=> (S)-Malate. (S)-Malate <=> Fumarate + H2O (R01082, EC 4.2.1.2). Catalysed by fumarate hydratase, class II: aspA (CIMIT_04035).
8. (S)-Malate <=> Oxaloacetate. (S)-Malate + NAD+ <=> Oxaloacetate + NADH + H+ (R00342, EC 1.1.1.37). Catalysed by malate dehydrogenase: CIMIT_09325. Alternatively: (S)-Malate + Quinone <=> Oxaloacetate + Hydroquinone (R00361, EC 1.1.5.4). Catalysed by malate dehydrogenase (quinone): CIMIT_07650.

[Pentose phosphate pathway, non-oxidative phase, fructose-6P => ribose-5P (module M00007, complete in this genome)]
1. D-Fructose 6-phosphate + D-Glyceraldehyde 3-phosphate <=> D-Erythrose 4-phosphate + D-Xylulose 5-phosphate (R01067, EC 2.2.1.1). Catalysed by transketolase: CIMIT_06650.
2. D-Erythrose 4-phosphate + D-Fructose 6-phosphate <=> Sedoheptulose 7-phosphate + D-Glyceraldehyde 3-phosphate. Sedoheptulose 7-phosphate + D-Glyceraldehyde 3-phosphate <=> D-Erythrose 4-phosphate + D-Fructose 6-phosphate (R08575, EC 2.2.1.2). Catalysed by transaldolase: CIMIT_06655.
3. Sedoheptulose 7-phosphate + D-Glyceraldehyde 3-phosphate <=> D-Ribose 5-phosphate + D-Xylulose 5-phosphate (R01641, EC 2.2.1.1). Catalysed by transketolase: CIMIT_06650.
4. D-Xylulose 5-phosphate <=> D-Ribulose 5-phosphate. D-Ribulose 5-phosphate <=> D-Xylulose 5-phosphate (R01529, EC 5.1.3.1). Catalysed by ribulose-phosphate 3-epimerase: CIMIT_06735.
5. D-Ribulose 5-phosphate <=> D-Ribose 5-phosphate. D-Ribose 5-phosphate <=> D-Ribulose 5-phosphate (R01056, EC 5.3.1.6). Catalysed by ribose 5-phosphate isomerase B: CIMIT_09435.

[Catechol ortho-cleavage, catechol => 3-oxoadipate (module M00568, complete in this genome)]
1. Catechol <=> cis,cis-Muconate. Catechol + Oxygen <=> cis,cis-Muconate (R00817, EC 1.13.11.1). Catalysed by catechol 1,2-dioxygenase: CIMIT_11025, CIMIT_11885.
2. cis,cis-Muconate <=> (S)-5-Oxo-2,5-dihydrofuran-2-acetate (R06989, EC 5.5.1.1). Catalysed by muconate cycloisomerase: CIMIT_11020.
3. (S)-5-Oxo-2,5-dihydrofuran-2-acetate <=> 2-Oxo-2,3-dihydrofuran-5-acetate (R06990, EC 5.3.3.4). Catalysed by muconolactone D-isomerase: CIMIT_11055.
4. 2-Oxo-2,3-dihydrofuran-5-acetate <=> 3-Oxoadipate. 2-Oxo-2,3-dihydrofuran-5-acetate + H2O <=> 3-Oxoadipate (R02991, EC 3.1.1.24). Catalysed by 3-oxoadipate enol-lactonase: CIMIT_09340, CIMIT_11015.

[Phosphate acetyltransferase-acetate kinase pathway, acetyl-CoA => acetate (module M00579, complete in this genome)]
1. Acetyl-CoA <=> Acetyl phosphate. Acetyl-CoA + Orthophosphate <=> CoA + Acetyl phosphate (R00230, EC 2.3.1.8). Catalysed by phosphate acetyltransferase: CIMIT_10510.
2. Acetyl phosphate <=> Acetate. ATP + Acetate <=> ADP + Acetyl phosphate (R00315, EC 2.7.2.1). Catalysed by acetate kinase: CIMIT_10505.

[Pentose phosphate pathway (Pentose phosphate cycle) (module M00004, partly present)]
1. beta-D-Glucose 6-phosphate <=> D-Glucono-1,5-lactone 6-phosphate. beta-D-Glucose 6-phosphate + NADP+ <=> D-Glucono-1,5-lactone 6-phosphate + NADPH + H+ (R02736, EC 1.1.1.363, 1.1.1.49). Catalysed by glucose-6-phosphate 1-dehydrogenase: CIMIT_06660. Alternatively: beta-D-Glucose 6-phosphate + NAD+ <=> D-Glucono-1,5-lactone 6-phosphate + NADH + H+ (R10907, EC 1.1.1.363). Catalysed by glucose-6-phosphate 1-dehydrogenase: CIMIT_06660.
2. D-Glucono-1,5-lactone 6-phosphate <=> 6-Phospho-D-gluconate. Reaction R02035.
3. 6-Phospho-D-gluconate <=> D-Ribulose 5-phosphate. 6-Phospho-D-gluconate + NADP+ <=> D-Ribulose 5-phosphate + CO2 + NADPH + H+ (R01528, EC 1.1.1.44). Catalysed by 6-phosphogluconate dehydrogenase: CIMIT_06220. Alternatively: 6-Phospho-D-gluconate + NAD+ <=> D-Ribulose 5-phosphate + CO2 + NADH + H+ (R10221, EC 1.1.1.343). Catalysed by 6-phosphogluconate dehydrogenase: CIMIT_06220.
4. D-Ribulose 5-phosphate <=> D-Xylulose 5-phosphate. Reaction R01529 (CIMIT_06735), as in step 4 of module M00007.
5. From the product of step 3: D-Ribulose 5-phosphate <=> D-Ribose 5-phosphate. Reaction R01056 (CIMIT_09435), as in step 5 of module M00007.
6. D-Ribose 5-phosphate + D-Xylulose 5-phosphate <=> Sedoheptulose 7-phosphate + D-Glyceraldehyde 3-phosphate. Reaction R01641 (CIMIT_06650), as in step 3 of module M00007.
7. Sedoheptulose 7-phosphate + D-Glyceraldehyde 3-phosphate <=> D-Erythrose 4-phosphate + D-Fructose 6-phosphate. Reaction R08575 (CIMIT_06655), as in step 2 of module M00007.
8. D-Erythrose 4-phosphate + D-Xylulose 5-phosphate <=> D-Fructose 6-phosphate + D-Glyceraldehyde 3-phosphate. Reaction R01067 (CIMIT_06650), as in step 1 of module M00007.
9. D-Fructose 6-phosphate <=> alpha-D-Glucose 6-phosphate. alpha-D-Glucose 6-phosphate <=> D-Fructose 6-phosphate (R13199, EC 5.3.1.9). Catalysed by glucose-6-phosphate isomerase: CIMIT_03410.
10. alpha-D-Glucose 6-phosphate <=> beta-D-Glucose 6-phosphate (R02739, EC 5.1.3.15, 5.3.1.9). Catalysed by glucose-6-phosphate 1-epimerase: CIMIT_09160; glucose-6-phosphate isomerase: CIMIT_03410.

[Reductive pentose phosphate cycle (Calvin cycle) (module M00165, partly present)]
1. CO2 + D-Ribulose 1,5-bisphosphate <=> 3-Phospho-D-glycerate. Reaction R00024.
2. 3-Phospho-D-glycerate <=> 3-Phospho-D-glyceroyl phosphate. ATP + 3-Phospho-D-glycerate <=> ADP + 3-Phospho-D-glyceroyl phosphate (R01512, EC 2.7.2.3). Catalysed by phosphoglycerate kinase: pgk (CIMIT_06680).
3. 3-Phospho-D-glyceroyl phosphate <=> D-Glyceraldehyde 3-phosphate. D-Glyceraldehyde 3-phosphate + Orthophosphate + NAD+ <=> 3-Phospho-D-glyceroyl phosphate + NADH + H+ (R01061, EC 1.2.1.12). Catalysed by glyceraldehyde 3-phosphate dehydrogenase (phosphorylating): CIMIT_03720, CIMIT_06685.
4. D-Glyceraldehyde 3-phosphate <=> Glycerone phosphate (R01015, EC 5.3.1.1). Catalysed by triosephosphate isomerase (TIM): CIMIT_06675.
5. D-Glyceraldehyde 3-phosphate + Glycerone phosphate <=> D-Fructose 1,6-bisphosphate. D-Fructose 1,6-bisphosphate <=> Glycerone phosphate + D-Glyceraldehyde 3-phosphate (R01068, EC 4.1.2.13). Catalysed by fructose-bisphosphate aldolase, class II: CIMIT_10555.
6. D-Fructose 1,6-bisphosphate <=> D-Fructose 6-phosphate. D-Fructose 1,6-bisphosphate + H2O <=> D-Fructose 6-phosphate + Orthophosphate (R00762, EC 3.1.3.11). Catalysed by fructose-1,6-bisphosphatase II: glpX (CIMIT_04040).
7. D-Fructose 6-phosphate + D-Glyceraldehyde 3-phosphate <=> D-Erythrose 4-phosphate + D-Xylulose 5-phosphate. Reaction R01067 (CIMIT_06650), as in step 1 of module M00007.
8. D-Erythrose 4-phosphate + Glycerone phosphate <=> Sedoheptulose 1,7-bisphosphate. Sedoheptulose 1,7-bisphosphate <=> Glycerone phosphate + D-Erythrose 4-phosphate (R01829, EC 4.1.2.13). Catalysed by fructose-bisphosphate aldolase, class II: CIMIT_10555.
9. From the product of step 7: D-Erythrose 4-phosphate + D-Fructose 6-phosphate <=> Sedoheptulose 7-phosphate + D-Glyceraldehyde 3-phosphate. Reaction R08575 (CIMIT_06655), as in step 2 of module M00007.
10. From the product of step 8: Sedoheptulose 1,7-bisphosphate <=> Sedoheptulose 7-phosphate. Reaction R01845.
11. Sedoheptulose 7-phosphate + D-Glyceraldehyde 3-phosphate <=> D-Ribose 5-phosphate + D-Xylulose 5-phosphate. Reaction R01641 (CIMIT_06650), as in step 3 of module M00007.
12. D-Ribose 5-phosphate <=> D-Ribulose 5-phosphate. Reaction R01056 (CIMIT_09435), as in step 5 of module M00007.
13. From the product of step 11: D-Xylulose 5-phosphate <=> D-Ribulose 5-phosphate. Reaction R01529 (CIMIT_06735), as in step 4 of module M00007.
14. D-Ribulose 5-phosphate <=> D-Ribulose 1,5-bisphosphate. Reaction R01523.

[Reductive citrate cycle (Arnon-Buchanan cycle) (module M00173, partly present)]
1. Acetyl-CoA <=> Pyruvate. Reaction R01196 or R10866.
2. Pyruvate <=> Phosphoenolpyruvate. Reaction R00199 or R00206.
3. Phosphoenolpyruvate <=> Oxaloacetate. Orthophosphate + Oxaloacetate <=> H2O + Phosphoenolpyruvate + CO2 (R00345, EC 4.1.1.31). Catalysed by phosphoenolpyruvate carboxylase: CIMIT_02405.
  Alternative to steps 2-3: Pyruvate <=> Oxaloacetate. ATP + Pyruvate + HCO3- <=> ADP + Orthophosphate + Oxaloacetate (R00344, EC 6.4.1.1). Catalysed by pyruvate carboxylase: CIMIT_02545.
4. Oxaloacetate <=> (S)-Malate. Reaction R00342 (CIMIT_09325), as in step 8 of module M00982.
5. (S)-Malate <=> Fumarate. Reaction R01082 (aspA), as in step 7 of module M00982.
6. Fumarate <=> Succinate. Reaction R02164 (sdhA, CIMIT_01210, CIMIT_01200), as in step 6 of module M00982.
7. Succinate <=> Succinyl-CoA. Reaction R00405.
8. Succinyl-CoA <=> 2-Oxoglutarate. Reaction R01197.
9. 2-Oxoglutarate <=> Isocitrate. Isocitrate + NADP+ <=> 2-Oxoglutarate + CO2 + NADPH + H+ (R00267, EC 1.1.1.42). Catalysed by isocitrate dehydrogenase: CIMIT_02445.
10. Isocitrate <=> cis-Aconitate. Isocitrate <=> cis-Aconitate + H2O (R01900, EC 4.2.1.3). Catalysed by aconitate hydratase A / 2-methylisocitrate dehydratase: acnA.
11. cis-Aconitate <=> Citrate. Citrate <=> cis-Aconitate + H2O (R01325, EC 4.2.1.3). Catalysed by aconitate hydratase A / 2-methylisocitrate dehydratase: acnA.
12. Citrate <=> (3S)-Citryl-CoA. Reaction R01322.
13. (3S)-Citryl-CoA <=> Oxaloacetate + Acetyl-CoA. Reaction R00354.

[Benzoate degradation, benzoate => catechol / methylbenzoate => methylcatechol (module M00551, partly present)]
1. Benzoate <=> (1R,6S)-1,6-Dihydroxycyclohexa-2,4-diene-1-carboxylate. Benzoate + NADH + H+ + Oxygen <=> (1R,6S)-1,6-Dihydroxycyclohexa-2,4-diene-1-carboxylate + NAD+ (R05621, EC 1.14.12.10). Catalysed by benzoate/toluate 1,2-dioxygenase subunit alpha: CIMIT_11030; benzoate/toluate 1,2-dioxygenase subunit beta: CIMIT_11035.
2. (1R,6S)-1,6-Dihydroxycyclohexa-2,4-diene-1-carboxylate <=> Catechol. (1R,6S)-1,6-Dihydroxycyclohexa-2,4-diene-1-carboxylate + NAD+ <=> Catechol + NADH + CO2 + H+ (R00813, EC 1.3.1.25). Catalysed by dihydroxycyclohexadiene carboxylate dehydrogenase: benD (CIMIT_11045).
3. New starting compound: Toluate <=> cis-1,2-Dihydroxy-4-methylcyclohexa-3,5-diene-1-carboxylate. Toluate + Oxygen + NADH + H+ <=> cis-1,2-Dihydroxy-4-methylcyclohexa-3,5-diene-1-carboxylate + NAD+ (R05290, EC 1.14.12.-). Catalysed by benzoate/toluate 1,2-dioxygenase subunit alpha: CIMIT_11030; benzoate/toluate 1,2-dioxygenase subunit beta: CIMIT_11035.
4. cis-1,2-Dihydroxy-4-methylcyclohexa-3,5-diene-1-carboxylate <=> 4-Methylcatechol. cis-1,2-Dihydroxy-4-methylcyclohexa-3,5-diene-1-carboxylate + NAD+ <=> 4-Methylcatechol + CO2 + NADH + H+ (R05292, EC 1.3.1.67). Catalysed by dihydroxycyclohexadiene carboxylate dehydrogenase: benD.
5. New starting compound: o-Toluate <=> 1,2-Dihydroxy-6-methylcyclohexa-3,5-dienecarboxylate. o-Toluate + Oxygen + NADH + H+ <=> 1,2-Dihydroxy-6-methylcyclohexa-3,5-dienecarboxylate + NAD+ (R05428, EC 1.14.12.-). Catalysed by benzoate/toluate 1,2-dioxygenase subunit alpha: CIMIT_11030; benzoate/toluate 1,2-dioxygenase subunit beta: CIMIT_11035.
6. 1,2-Dihydroxy-6-methylcyclohexa-3,5-dienecarboxylate <=> 2,3-Dihydroxytoluene. 1,2-Dihydroxy-6-methylcyclohexa-3,5-dienecarboxylate + NAD+ <=> 2,3-Dihydroxytoluene + NADH + CO2 + H+ (R05314, EC 1.3.1.68). Catalysed by dihydroxycyclohexadiene carboxylate dehydrogenase: benD.
7. New starting compound: m-Methylbenzoate <=> 1,6-Dihydroxy-5-methylcyclohexa-2,4-dienecarboxylate. m-Methylbenzoate + NADH + Oxygen + H+ <=> 1,6-Dihydroxy-5-methylcyclohexa-2,4-dienecarboxylate + NAD+ (R05665, EC 1.14.12.-). Catalysed by benzoate/toluate 1,2-dioxygenase subunit alpha: CIMIT_11030; benzoate/toluate 1,2-dioxygenase subunit beta: CIMIT_11035.
8. 1,6-Dihydroxy-5-methylcyclohexa-2,4-dienecarboxylate <=> 2,3-Dihydroxytoluene. 1,6-Dihydroxy-5-methylcyclohexa-2,4-dienecarboxylate + NAD+ <=> 2,3-Dihydroxytoluene + CO2 + NADH + H+ (R05309, EC 1.3.1.-). Catalysed by dihydroxycyclohexadiene carboxylate dehydrogenase: benD.

[Trans-cinnamate degradation, trans-cinnamate => acetyl-CoA (module M00545, partly present)]
1. trans-Cinnamate <=> cis-3-(3-Carboxyethenyl)-3,5-cyclohexadiene-1,2-diol. trans-Cinnamate + Oxygen + NADH + H+ <=> cis-3-(3-Carboxyethenyl)-3,5-cyclohexadiene-1,2-diol + NAD+ (R06783, EC 1.14.12.19). Catalysed by 3-phenylpropionate/trans-cinnamate dioxygenase ferredoxin reductase component: CIMIT_11740; 3-phenylpropionate/trans-cinnamate dioxygenase subunit alpha: CIMIT_11730; 3-phenylpropionate/trans-cinnamate dioxygenase ferredoxin component: CIMIT_11735.
2. cis-3-(3-Carboxyethenyl)-3,5-cyclohexadiene-1,2-diol <=> trans-2,3-Dihydroxycinnamate. cis-3-(3-Carboxyethenyl)-3,5-cyclohexadiene-1,2-diol + NAD+ <=> trans-2,3-Dihydroxycinnamate + NADH + H+ (R06785, EC 1.3.1.87). Catalysed by 2,3-dihydroxy-2,3-dihydrophenylpropionate dehydrogenase: CIMIT_11750.
3. From the substrate of step 1: trans-Cinnamate => trans-3-Hydroxycinnamate. Reaction R06781.
4. trans-3-Hydroxycinnamate <=> trans-2,3-Dihydroxycinnamate. trans-3-Hydroxycinnamate + Oxygen + NADH + H+ <=> trans-2,3-Dihydroxycinnamate + H2O + NAD+ (R06787, EC 1.14.13.127). Catalysed by 3-(3-hydroxy-phenyl)propionate hydroxylase: CIMIT_11785.
5. trans-2,3-Dihydroxycinnamate <=> 2-Hydroxy-6-ketononatrienedioate. trans-2,3-Dihydroxycinnamate + Oxygen <=> 2-Hydroxy-6-ketononatrienedioate (R06788, EC 1.13.11.16). Catalysed by 2,3-dihydroxyphenylpropionate 1,2-dioxygenase: mhpB (CIMIT_11780).
6. 2-Hydroxy-6-ketononatrienedioate <=> 2-Hydroxy-2,4-pentadienoate. Reaction R06789.
7. 2-Hydroxy-2,4-pentadienoate <=> 4-Hydroxy-2-oxopentanoate. 2-Hydroxy-2,4-pentadienoate + H2O <=> 4-Hydroxy-2-oxopentanoate (R02601, EC 4.2.1.80). Catalysed by 2-keto-4-pentenoate hydratase: CIMIT_11790.
8. 4-Hydroxy-2-oxopentanoate <=> Acetaldehyde. Acetaldehyde + Pyruvate <=> 4-Hydroxy-2-oxopentanoate (R00750, EC 4.1.3.39). Catalysed by 4-hydroxy 2-oxovalerate aldolase: CIMIT_11800.
9. Acetaldehyde <=> Acetyl-CoA. Acetaldehyde + CoA + NAD+ <=> Acetyl-CoA + NADH + H+ (R00228, EC 1.2.1.10). Catalysed by acetaldehyde dehydrogenase: CIMIT_11795.

[Assimilatory sulfate reduction, sulfate => H2S (module M00176, partly present)]
1. Sulfate <=> Adenylyl sulfate. ATP + Sulfate <=> Diphosphate + Adenylyl sulfate (R00529, EC 2.7.7.4). Catalysed by sulfate adenylyltransferase subunit 1: CIMIT_10715; sulfate adenylyltransferase subunit 2: CIMIT_10720.
2. Adenylyl sulfate <=> 3'-Phosphoadenylyl sulfate. Reaction R00509.
3. 3'-Phosphoadenylyl sulfate <=> Sulfite. Thioredoxin + 3'-Phosphoadenylyl sulfate <=> Thioredoxin disulfide + Sulfite + Adenosine 3',5'-bisphosphate (R02021, EC 1.8.4.8). Catalysed by phosphoadenosine phosphosulfate reductase: CIMIT_10725.
4. Sulfite <=> Hydrogen sulfide. Hydrogen sulfide + 6 Oxidized ferredoxin + 3 H2O <=> Sulfite + 6 Reduced ferredoxin + 6 H+ (R00859, EC 1.8.7.1). Catalysed by sulfite reductase (ferredoxin): CIMIT_10735.

[Further reactions]
  Acetyl-CoA <=> Malonyl-CoA. ATP + Acetyl-CoA + HCO3- <=> ADP + Orthophosphate + Malonyl-CoA (R00742, EC 6.4.1.2). Catalysed by acetyl-CoA carboxylase, biotin carboxylase subunit: CIMIT_03140; acetyl-CoA/propionyl-CoA/long-chain acyl-CoA carboxylase, biotin carboxylase, biotin carboxyl carrier protein: CIMIT_02570.
  Propanoyl-CoA <=> (S)-Methylmalonyl-CoA. ATP + Propanoyl-CoA + HCO3- <=> ADP + Orthophosphate + (S)-Methylmalonyl-CoA (R01859, EC 6.4.1.3). Catalysed by acetyl-CoA/propionyl-CoA/long-chain acyl-CoA carboxylase, biotin carboxylase, biotin carboxyl carrier protein: CIMIT_02570; propionyl-CoA/long-chain acyl-CoA carboxylase carboxyl transferase subunit: CIMIT_02610, CIMIT_02660; acyl-CoA carboxylase epsilon subunit: CIMIT_02605.
  Acetoacetyl-CoA <=> Acetyl-CoA. 2 Acetyl-CoA <=> CoA + Acetoacetyl-CoA (R00238, EC 2.3.1.9). Catalysed by acetyl-CoA C-acetyltransferase: CIMIT_11080.
  Oxaloacetate + Acetyl-CoA <=> Citrate. Citrate + CoA <=> Acetyl-CoA + H2O + Oxaloacetate (R00351, EC 2.3.3.1, 2.3.3.5). Catalysed by citrate synthase: CIMIT_03310; 2-methylcitrate synthase: CIMIT_02540.
  Isocitrate <=> Oxalosuccinate. Isocitrate + NADP+ <=> Oxalosuccinate + NADPH + H+ (R01899, EC 1.1.1.42). Catalysed by isocitrate dehydrogenase: CIMIT_02445.
  Oxalosuccinate <=> 2-Oxoglutarate. Oxalosuccinate <=> 2-Oxoglutarate + CO2 (R00268, EC 1.1.1.42). Catalysed by isocitrate dehydrogenase: CIMIT_02445.
  2-Oxoglutarate <=> L-Glutamate. L-Glutamate + NADP+ + H2O <=> 2-Oxoglutarate + Ammonia + NADPH + H+ (R00248, EC 1.4.1.4). Catalysed by glutamate dehydrogenase (NADP+): CIMIT_07860.
  5-Oxopentanoate <=> Glutarate. 5-Oxopentanoate + NAD+ + H2O <=> Glutarate + NADH + H+ (R02401, EC 1.2.1.20). Catalysed by succinate-semialdehyde dehydrogenase / glutarate-semialdehyde dehydrogenase: CIMIT_03170, CIMIT_03850, gabD2 (CIMIT_07525), CIMIT_08630.
  Glutaryl-CoA <=> Crotonoyl-CoA. Glutaryl-CoA + Electron-transferring flavoprotein <=> Crotonoyl-CoA + Reduced electron-transferring flavoprotein + CO2 (R02488, EC 1.3.8.6). Catalysed by glutaryl-CoA dehydrogenase: CIMIT_09860.
  Glycine <=> L-Serine. 5,10-Methylenetetrahydrofolate + Glycine + H2O <=> Tetrahydrofolate + L-Serine (R00945, EC 2.1.2.1). Catalysed by glycine hydroxymethyltransferase: CIMIT_03985.
  D-Glycerate <=> 2-Phospho-D-glycerate. D-Glycerate + ATP <=> 2-Phospho-D-glycerate + ADP (R08572, EC 2.7.1.165). Catalysed by glycerate 2-kinase: CIMIT_07865.
  2-Phospho-D-glycerate <=> Phosphoenolpyruvate. 2-Phospho-D-glycerate <=> Phosphoenolpyruvate + H2O (R00658, EC 4.2.1.11). Catalysed by enolase 1/2/3: eno (CIMIT_08860).
  Formate + Tetrahydrofolate <=> 10-Formyltetrahydrofolate. Tetrahydrofolate + Formate + ATP <=> ADP + Orthophosphate + 10-Formyltetrahydrofolate (R00943, EC 6.3.4.3). Catalysed by formate--tetrahydrofolate ligase: CIMIT_06415.
  10-Formyltetrahydrofolate <=> 5,10-Methenyltetrahydrofolate. 5,10-Methenyltetrahydrofolate + H2O <=> 10-Formyltetrahydrofolate + H+ (R01655, EC 3.5.4.9). Catalysed by methylenetetrahydrofolate dehydrogenase (NADP+) / methenyltetrahydrofolate cyclohydrolase: CIMIT_02360.
  5,10-Methenyltetrahydrofolate <=> 5,10-Methylenetetrahydrofolate. 5,10-Methylenetetrahydrofolate + NADP+ <=> 5,10-Methenyltetrahydrofolate + NADPH (R01220, EC 1.5.1.5). Catalysed by methylenetetrahydrofolate dehydrogenase (NADP+) / methenyltetrahydrofolate cyclohydrolase: CIMIT_02360.
  5,10-Methylenetetrahydrofolate <=> 5-Methyltetrahydrofolate. 5-Methyltetrahydrofolate + NAD+ <=> 5,10-Methylenetetrahydrofolate + NADH + H+ (R07168, EC 1.5.1.54). Catalysed by methylenetetrahydrofolate reductase (NADH): CIMIT_00130.
  (2R)-3-Sulfolactate <=> 3-Sulfopyruvate. (2R)-3-Sulfolactate + NAD+ <=> 3-Sulfopyruvate + NADH + H+ (R07136, EC 1.1.1.37). Catalysed by malate dehydrogenase: CIMIT_09325.
  L-Aspartate <=> 4-Phospho-L-aspartate. ATP + L-Aspartate <=> ADP + 4-Phospho-L-aspartate (R00480, EC 2.7.2.4). Catalysed by aspartate kinase: CIMIT_00805.
  4-Phospho-L-aspartate <=> L-Aspartate 4-semialdehyde. L-Aspartate 4-semialdehyde + Orthophosphate + NADP+ <=> 4-Phospho-L-aspartate + NADPH + H+ (R02291, EC 1.2.1.11). Catalysed by aspartate-semialdehyde dehydrogenase: CIMIT_00810.
  Ascorbate <=> L-Ascorbate 6-phosphate. Protein N(pi)-phospho-L-histidine + Ascorbate <=> Protein histidine + L-Ascorbate 6-phosphate (R07671, EC 2.7.1.194). Catalysed by ascorbate PTS system EIIA or EIIAB component: CIMIT_07160; ascorbate PTS system EIIC component: CIMIT_07165.
